2702.483 (emmamglass/bacterialvaginosis_interactions): Alanine, aspartate and glutamate metabolism
Organism: Gardnerella vaginalis
9 reactions and 11 genes.
The model file names no subsystems; reactions are grouped by the subsystem or pathway that their identifiers have in BiGG, VMH, KEGG or MetaCyc, so a group may be only a fragment of its pathway.
Gene identifiers with a prefix, such as gvg:HMPREF0421_20588, appear to be sequence matches in KEGG and can belong to other species.

1. ARGSS, EC 6.3.4.5
   Citrulline + ATP + L-Aspartate → L-Argininosuccinate + PPi + AMP + 2 H+  (cytosol)
   Genes: gvg:HMPREF0421_20588

2. 2-(Nomega-L-arginino)succinate arginine-lyase (fumarate-forming), EC 4.3.2.1
   L-Argininosuccinate ⇌ L-Arginine + Fumarate  (cytosol)
   Genes: gvg:HMPREF0421_20589

3. (S)-1-Pyrroline-5-Carboxylate:Nad+ Oxidoreductase, EC 1.5.1.12
   1-Pyrroline-5-carboxylate + 2 H2O + NAD ⇌ NADH + L-Glutamate + H+  (cytosol)

4. Glucosamine--Fructose-6-Phosphate Aminotransferase (Isomerizing), EC 2.6.1.16
   L-Glutamine + D-fructose-6-phosphate ⇌ D-Glucosamine phosphate + L-Glutamate  (cytosol)
   Genes: gvg:HMPREF0421_20924

5. GOGAT, EC 1.4.1.13
   NADP + 2 L-Glutamate ⇌ 2-Oxoglutarate + NADPH + L-Glutamine + H+  (cytosol)
   Genes: pyc:TQ32_05400 or dps:DP0632

6. Glutamate Dehydrogenase 2, EC 1.4.1.3, 1.4.1.4
   H2O + NADP + L-Glutamate ⇌ NADPH + NH3 + 2-Oxoglutarate + H+  (cytosol)
   Genes: pyc:TQ32_05400 or dps:DP0632

7. ALT, EC 2.6.1.2
   2-Oxoglutarate + L-Alanine ⇌ Pyruvate + L-Glutamate  (cytosol)
   Genes: gvg:HMPREF0421_20798

8. Glutamate-Ammonia Ligase, EC 6.3.1.2
   ATP + NH3 + L-Glutamate → ADP + Phosphate + L-Glutamine + H+  (cytosol)
   Genes: gvg:HMPREF0421_20432 or gva:HMPREF0424_1112

9. GLUN, EC 3.5.1.2, 3.5.1.38, 6.3.5.4
   H2O + L-Glutamine → NH3 + L-Glutamate  (cytosol)
   Genes: gvg:HMPREF0421_20758 or gvh:HMPREF9231_0807 or haxi:HAALTHF_04080n